# Galactose metabolism - Bacillus velezensis CAU B946
KEGG pathway baq00052
Organism: Bacillus velezensis CAU B946 (Prokaryotes > Bacteria > Bacilli > Bacillus)
Projected from a reference pathway through KEGG orthologs, so not all of it need apply to this organism.
Class: Metabolism > Carbohydrate metabolism

Galactose degradation, Leloir pathway, galactose => alpha-D-glucose-1P (module M00632, complete in this genome):
1. D-Galactose <=> alpha-D-Galactose (R10619, EC 5.1.3.3). Catalysed by aldose 1-epimerase: yoxA (BACAU_1806).
2. alpha-D-Galactose => alpha-D-Galactose 1-phosphate. ATP + alpha-D-Galactose <=> ADP + alpha-D-Galactose 1-phosphate (R01092, EC 2.7.1.6). Catalysed by galactokinase: galK1 (BACAU_1167).
3. alpha-D-Galactose 1-phosphate + UDP-glucose <=> UDP-alpha-D-galactose + D-Glucose 1-phosphate. UDP-glucose + alpha-D-Galactose 1-phosphate <=> D-Glucose 1-phosphate + UDP-alpha-D-galactose (R00955, EC 2.7.7.12). Catalysed by UDPglucose--hexose-1-phosphate uridylyltransferase: galT1 (BACAU_1165), galT (BACAU_3567).
4. UDP-alpha-D-galactose <=> UDP-glucose. UDP-glucose <=> UDP-alpha-D-galactose (R00291, EC 5.1.3.2). Catalysed by UDP-glucose 4-epimerase: galE1 (BACAU_1166), galE (BACAU_3630).

Further reactions:
D-Tagatose 6-phosphate <=> D-Tagatose 1,6-bisphosphate. D-Tagatose 6-phosphate + ATP <=> D-Tagatose 1,6-bisphosphate + ADP (R03236, EC 2.7.1.11). Catalysed by 6-phosphofructokinase 1: pfkA (BACAU_2641).
D-Tagatose 6-phosphate <=> D-Tagatose 1,6-bisphosphate. CTP + D-Tagatose 6-phosphate <=> CDP + D-Tagatose 1,6-bisphosphate (R03237, EC 2.7.1.11). Catalysed by 6-phosphofructokinase 1: pfkA.
D-Tagatose 6-phosphate <=> D-Tagatose 1,6-bisphosphate. UTP + D-Tagatose 6-phosphate <=> UDP + D-Tagatose 1,6-bisphosphate (R03238, EC 2.7.1.11). Catalysed by 6-phosphofructokinase 1: pfkA.
D-Tagatose 6-phosphate <=> D-Tagatose 1,6-bisphosphate. ITP + D-Tagatose 6-phosphate <=> IDP + D-Tagatose 1,6-bisphosphate (R03239, EC 2.7.1.11). Catalysed by 6-phosphofructokinase 1: pfkA.
D-Galactose <=> D-Tagatose (R13545, EC 5.3.1.4). Catalysed by L-arabinose isomerase: araA (BACAU_2603).
alpha-D-Glucose <=> alpha-D-Glucose 6-phosphate. ATP + alpha-D-Glucose <=> ADP + alpha-D-Glucose 6-phosphate (R01786, EC 2.7.1.2). Catalysed by glucokinase: glcK (BACAU_2330).
Lactose => Lactose 6'-phosphate. Protein N(pi)-phospho-L-histidine + Lactose <=> Protein histidine + Lactose 6'-phosphate (R04393, EC 2.7.1.207). Catalysed by lactose PTS system EIIA component: lacF (BACAU_1169); lactose PTS system EIICB component: lacE (BACAU_1168).
Lactose 6'-phosphate => D-Galactose 6-phosphate. Lactose 6'-phosphate + H2O <=> beta-D-Glucose + D-Galactose 6-phosphate (R03256, EC 3.2.1.85). Catalysed by 6-phospho-beta-galactosidase: lacG (BACAU_1170).
alpha-D-Galactosyl-(1->3)-1D-myo-inositol <=> D-Galactose + myo-Inositol. alpha-D-Galactosyl-(1->3)-1D-myo-inositol + H2O <=> myo-Inositol + D-Galactose (R01194, EC 3.2.1.22). Catalysed by alpha-galactosidase: melA (BACAU_2738).
Raffinose => Sucrose. Raffinose + H2O <=> D-Galactose + Sucrose (R01103, EC 3.2.1.22). Catalysed by alpha-galactosidase: melA.
Sucrose => D-Glucose + D-Fructose. Sucrose + H2O <=> D-Fructose + D-Glucose (R00801, EC 3.2.1.10, 3.2.1.20, 3.2.1.26). Catalysed by oligo-1,6-glucosidase: malL1 (BACAU_0251); alpha-glucosidase: malL3 (BACAU_2862); beta-fructofuranosidase: cscA (BACAU_3210), sacA (BACAU_3552).
Raffinose => Melibiose. Raffinose + H2O <=> Melibiose + D-Fructose (R02410, EC 3.2.1.26). Catalysed by beta-fructofuranosidase: cscA, sacA.
Melibiose => D-Galactose + D-Glucose. Melibiose + H2O <=> D-Galactose + D-Glucose (R01101, EC 3.2.1.22). Catalysed by alpha-galactosidase: melA.
Stachyose => D-Galactose + Raffinose. Stachyose + H2O <=> Raffinose + D-Galactose (R03634, EC 3.2.1.22). Catalysed by alpha-galactosidase: melA.
Stachyose => D-Gal alpha 1->6D-Gal alpha 1->6D-Glucose. Stachyose + H2O <=> D-Gal alpha 1->6D-Gal alpha 1->6D-Glucose + D-Fructose (R03635, EC 3.2.1.26). Catalysed by beta-fructofuranosidase: cscA, sacA.
D-Gal alpha 1->6D-Gal alpha 1->6D-Glucose => Melibiose + D-Galactose. D-Gal alpha 1->6D-Gal alpha 1->6D-Glucose + H2O <=> D-Galactose + Melibiose (R05549, EC 3.2.1.22). Catalysed by alpha-galactosidase: melA.
D-Glucose 1-phosphate <=> UDP-glucose. UTP + D-Glucose 1-phosphate <=> Diphosphate + UDP-glucose (R00289, EC 2.7.7.9). Catalysed by UTP--glucose-1-phosphate uridylyltransferase: gtaB1 (BACAU_1788), gtaB3 (BACAU_3312).
D-Glucose 1-phosphate <=> alpha-D-Glucose 6-phosphate (R00959, EC 5.4.2.2). Catalysed by phosphoglucomutase: manB (BACAU_0917).
3-beta-D-Galactosyl-sn-glycerol <=> Glycerol + D-Galactose. 3-beta-D-Galactosyl-sn-glycerol + H2O <=> D-Galactose + Glycerol (R01104, EC 3.2.1.22). Catalysed by alpha-galactosidase: melA.
Epimelibiose <=> D-Mannose + D-Galactose. Epimelibiose + H2O <=> D-Mannose + D-Galactose (R01329, EC 3.2.1.22). Catalysed by alpha-galactosidase: melA.
Melibiitol <=> D-Sorbitol + D-Galactose. Melibiitol + H2O <=> D-Sorbitol + D-Galactose (R02926, EC 3.2.1.22). Catalysed by alpha-galactosidase: melA.

Compounds on the reference map, across all species:
UDP-glucose; D-Glucose; UDP-alpha-D-galactose; D-Fructose 6-phosphate; Sucrose; D-Fructose; D-Glucose 1-phosphate; Glycerone phosphate; Glycerol; D-Glyceraldehyde 3-phosphate; D-Galactose; myo-Inositol; D-Mannose; Lactose; alpha-D-Glucose; alpha-D-Galactose 1-phosphate; Raffinose; D-Glyceraldehyde; alpha-D-Glucose 6-phosphate; D-Sorbitol; D-Tagatose; D-Galactonate; alpha-D-Galactose; D-Tagatose 6-phosphate; D-Galactose 6-phosphate; N-Acetyl-D-galactosamine; 2-Dehydro-3-deoxy-D-galactonate; alpha-D-Galactosyl-(1->3)-1D-myo-inositol; 2-Dehydro-3-deoxy-6-phospho-D-galactonate; Stachyose; Galactitol; D-Galactosamine; D-Galactono-1,5-lactone; D-Galactono-1,4-lactone; UDP-alpha-D-galactofuranose; D-Tagatose 1,6-bisphosphate; Lactose 6'-phosphate; Melibiitol; Epimelibiose; 3-beta-D-Galactosyl-sn-glycerol; Melibiose; D-Gal alpha 1->6D-Gal alpha 1->6D-Glucose; Galactan; Galactitol 1-phosphate; N-Acetyl-D-galactosamine 6-phosphate; D-Galactosamine 6-phosphate

Modules complete in this genome:
Galactose degradation, Leloir pathway, galactose => alpha-D-glucose-1P (M00632)
UDP-Gal biosynthesis, Gal => UDP-Gal (M00554)

Related pathways:
Glycolysis / Gluconeogenesis; Pentose phosphate pathway; Pentose and glucuronate interconversions; Fructose and mannose metabolism; Amino sugar and nucleotide sugar metabolism
